AGORA2 Streptococcus mutans A19: Valine, leucine, and isoleucine metabolism
Organism: Streptococcus mutans A19
25 reactions and 22 genes.

reaction | equation | compartment | EC | gene rule | PMID
(R)-2,3-Dihydroxy-3-methylpentanoate:NADP+ oxidoreductase | (R)-2,3-Dihydroxy-3-methylpentanoate + Nicotinamide adenine dinucleotide phosphate <-> (R)-3-Hydroxy-3-methyl-2-oxopentanoate + proton + Nicotinamide adenine dinucleotide phosphate - reduced | cytosol | 1.1.1.86 | (SMU58_RS03900 or ilvC [WP_002262760.1]) or (ilvC [WP_002262760.1] or SMU58_RS03900) | -
(S)-2-Aceto-2-hydroxybutanoate isomerase | (S)-2-Aceto-2-hydroxybutanoate <-> (R)-3-Hydroxy-3-methyl-2-oxopentanoate | cytosol | 1.1.1.86, 5.4.99.3 | (ilvC [WP_002262760.1] or SMU58_RS03900) or (ilvC [WP_002262760.1] or SMU58_RS03900) | -
acyl-CoA dehydrogenase (Isobutiryl-CoA) | 2 isobutyryl-CoA(4-) + O2 -> 2 2-Methylprop-2-enoyl-CoA + 2 Water | cytosol | 1.3.8.1 | SMU58_RS05150 | -
dihydroxy-acid dehydratase (2,3-dihydroxy-3-methylbutanoate) | (R)-2,3-Dihydroxy-3-methylbutanoate -> 3-methyl-2-oxobutanoate + Water | cytosol | 4.2.1.9 | ilvD [WP_002268685.1] or SMU58_RS04650 | -
3-methyl-2-oxobutanoate synthase | 3-Carboxy-3-hydroxy-4-methylpentanoate + Coenzyme A + proton <-> 3-methyl-2-oxobutanoate + Acetyl-CoA + Water | cytosol | 2.3.3.13, 4.1.3.12 | I6L88_RS02730 [WP_002264341.1] or SMU58_RS00850 | -
Valine Transaminase | 2-Oxoglutarate + L-valine <-> 3-methyl-2-oxobutanoate + L-glutamate | cytosol | 2.6.1.42, 2.6.1.6 | SMU58_RS09480 | -
Isoleucine Transaminase | 2-Oxoglutarate + L-isoleucine <-> 3-methyl-2-oxopentanoate + L-glutamate | cytosol | 2.6.1.42 | SMU58_RS09480 | -
2-oxoisovalerate dehydrogenase (acylating; 3-methyl-2-oxopentanoate) | 3-methyl-2-oxopentanoate + Coenzyme A + Nicotinamide adenine dinucleotide -> 2-methylbutanoyl-CoA(4-) + Carbon dioxide + Nicotinamide adenine dinucleotide - reduced | cytosol | 1.2.1.25 | - | -
(S)-2-methylbutanoyl-CoA:oxygen 2,3-oxidoreductase | 2 2-methylbutanoyl-CoA(4-) + O2 -> 2 2-methylcrotonoyl-CoA(4-) + 2 Water | cytosol | 1.3.8.1 | SMU58_RS05150 | -
Leucine Transaminase | 2-Oxoglutarate + L-leucine <-> 4-methyl-2-oxopentanoate + L-glutamate | cytosol | 2.6.1.42, 2.6.1.6, 2.6.1.67 | SMU58_RS09480 | -
2-oxoisovalerate dehydrogenase (acylating; 4-methyl-2-oxopentaoate) | 4-methyl-2-oxopentanoate + Coenzyme A + Nicotinamide adenine dinucleotide <-> Carbon dioxide + Isovaleryl-CoA + Nicotinamide adenine dinucleotide - reduced | cytosol | 1.2.1.25 | - | -
Dihydroxy-acid dehydratase (2,3-dihydroxy-3-methylpentanoate) | (R)-2,3-Dihydroxy-3-methylpentanoate -> 3-methyl-2-oxopentanoate + Water | cytosol | 4.2.1.9 | SMU58_RS04650 or ilvD [WP_002268685.1] | -
(2R,3S)-3-methylmalate:NAD+ oxidoreductase | D-erythro-3-Methylmalate + Nicotinamide adenine dinucleotide -> 2-Oxobutanoate + Carbon dioxide + Nicotinamide adenine dinucleotide - reduced | cytosol | - | SMU58_RS00845 or WP_002266520.1 | -
(S)-2-Aceto-2-hydroxybutanoate pyruvate-lyase (carboxylating) | 2-Oxobutanoate + Hydroxy ethyl Thiamin diphosphate <-> (S)-2-Aceto-2-hydroxybutanoate + Thiamine diphosphate | cytosol | 2.2.1.6 | ((SMU58_RS03895 or ilvN [WP_002262761.1]) and SMU58_RS03890) or (I6L88_RS07820 [WP_002262762.1] or WP_002282790.1) | -
pyruvatethiamin diphosphate acetaldehydetransferase | proton + Pyruvate + Thiamine diphosphate -> Carbon dioxide + Hydroxy ethyl Thiamin diphosphate | cytosol | 2.2.1.6 | (SMU58_RS03890 and (ilvN [WP_002262761.1] or SMU58_RS03895)) or SMU58_RS02950 or (SMU58_RS02830 and SMU58_RS02825) or (WP_002282790.1 or I6L88_RS07820 [WP_002262762.1]) | -
2-Acetolactate pyruvate-lyase (carboxylating) | (S)-2-Acetolactate + Thiamine diphosphate <-> Hydroxy ethyl Thiamin diphosphate + Pyruvate | cytosol | 2.2.1.6 | (SMU58_RS03890 and (SMU58_RS03895 or ilvN [WP_002262761.1])) or SMU58_RS02950 or (I6L88_RS07820 [WP_002262762.1] or WP_002282790.1) | -
acetolactate synthase | proton + 2 Pyruvate -> (S)-2-Acetolactate + Carbon dioxide | cytosol | 2.2.1.6 | I6L88_RS07820 [WP_002262762.1] or WP_002282790.1 | -
(S)-2-Acetolactate isomerase | (S)-2-Acetolactate <-> 2-Oxo-3-hydroxyisovalerate | cytosol | 5.4.99.3, 1.1.1.86 | ilvC [WP_002262760.1] or SMU58_RS03900 | -
ketol-acid reductoisomerase (2,3-dihydroxy-3-methylbutanoate) | (R)-2,3-Dihydroxy-3-methylbutanoate + Nicotinamide adenine dinucleotide phosphate <-> 2-Oxo-3-hydroxyisovalerate + proton + Nicotinamide adenine dinucleotide phosphate - reduced | cytosol | 1.1.1.86 | (SMU58_RS03900 or ilvC [WP_002262760.1]) or (ilvC [WP_002262760.1] or SMU58_RS03900) | -
ketol-acid reductoisomerase (2,3-dihydroxy-3-methylbutanoate) | (R)-2,3-Dihydroxy-3-methylbutanoate + Nicotinamide adenine dinucleotide phosphate <-> (S)-2-Acetolactate + proton + Nicotinamide adenine dinucleotide phosphate - reduced | cytosol | 1.1.1.86 | (SMU58_RS03900 or ilvC [WP_002262760.1]) or (ilvC [WP_002262760.1] or SMU58_RS03900) | -
Lipoamide synthase | S-Acetyldihydrolipoamide + Thiamine diphosphate -> Hydroxy ethyl Thiamin diphosphate + lipoamide | cytosol | 1.2.4.1 | SMU58_RS02830 and SMU58_RS02825 | -
3-isopropylmalate dehydrogenase (EC 1.1.1.85) | 3-Carboxy-2-hydroxy-4-methylpentanoate + Nicotinamide adenine dinucleotide <-> 3-Carboxy-4-methyl-2-oxopentanoate + proton + Nicotinamide adenine dinucleotide - reduced | cytosol | 1.1.1.85 | (SMU58_RS00845 or WP_002266520.1) or (SMU58_RS00845 or WP_002266520.1) | -
2-Oxo-4-methyl-3-carboxypentanoate decarboxylation | 3-Carboxy-4-methyl-2-oxopentanoate + proton -> 4-methyl-2-oxopentanoate + Carbon dioxide | cytosol | 1.1.1.85 | WP_002266520.1 or SMU58_RS00845 | -
3-isopropylmalate dehydratase | 3-Carboxy-2-hydroxy-4-methylpentanoate <-> 2-Isopropylmaleate + Water | cytosol | 4.2.1.33 | (SMU58_RS00835 or leuD [WP_002262705.1]) or (SMU58_RS00840 or WP_002282892.1) or ((SMU58_RS00835 or leuD [WP_002262705.1]) and (SMU58_RS00840 or WP_002282892.1)) | -
2-isopropylmalate hydratase | 2-Isopropylmaleate + Water <-> 3-Carboxy-3-hydroxy-4-methylpentanoate | cytosol | 4.2.1.33 | (SMU58_RS00835 or leuD [WP_002262705.1]) or (SMU58_RS00840 or WP_002282892.1) or ((WP_002282892.1 or SMU58_RS00840) and (SMU58_RS00835 or leuD [WP_002262705.1])) | -

Genes: SMU58_RS03900, ilvC, I6L88_RS02730, SMU58_RS00850, SMU58_RS03895, ilvN, SMU58_RS03890, I6L88_RS07820, WP_002282790.1, SMU58_RS02950, SMU58_RS02830, SMU58_RS02825, SMU58_RS05150, ilvD, SMU58_RS04650, SMU58_RS09480, SMU58_RS00845, WP_002266520.1, SMU58_RS00835, leuD, SMU58_RS00840, WP_002282892.1